Pathway: Biosynthesis of nucleotide sugars - Macrococcus epidermidis
KEGG pathway mepi01250
Organism: Macrococcus epidermidis (Prokaryotes > Bacteria > Bacilli > Macrococcus)
Genes are placed on KEGG's reference pathway by orthology. The organism may not use every step.
Only part of this genome's gene assignments is listed here.
Class: Pathway map

UDP-MurNAc biosynthesis, Fru-6P => UDP-MurNAc (module M00995, complete in this genome)
1. D-Fructose 6-phosphate => D-Glucosamine 6-phosphate. L-Glutamine + D-Fructose 6-phosphate <=> L-Glutamate + D-Glucosamine 6-phosphate (R00768, EC 2.6.1.16). Catalysed by glutamine---fructose-6-phosphate transaminase (isomerizing): glmS (KFV12_02675).
2. D-Glucosamine 6-phosphate => alpha-D-Glucosamine 1-phosphate. alpha-D-Glucosamine 1-phosphate <=> D-Glucosamine 6-phosphate (R02060, EC 5.4.2.10). Catalysed by phosphoglucosamine mutase: KFV12_02670.
3. alpha-D-Glucosamine 1-phosphate => N-Acetyl-alpha-D-glucosamine 1-phosphate. Acetyl-CoA + alpha-D-Glucosamine 1-phosphate <=> CoA + N-Acetyl-alpha-D-glucosamine 1-phosphate (R05332, EC 2.3.1.157). Catalysed by bifunctional UDP-N-acetylglucosamine pyrophosphorylase / glucosamine-1-phosphate N-acetyltransferase: glmU (KFV12_12900).
4. N-Acetyl-alpha-D-glucosamine 1-phosphate => UDP-N-acetyl-alpha-D-glucosamine. UTP + N-Acetyl-alpha-D-glucosamine 1-phosphate <=> Diphosphate + UDP-N-acetyl-alpha-D-glucosamine (R00416, EC 2.7.7.23). Catalysed by bifunctional UDP-N-acetylglucosamine pyrophosphorylase / glucosamine-1-phosphate N-acetyltransferase: glmU.
5. UDP-N-acetyl-alpha-D-glucosamine => UDP-N-acetyl-3-(1-carboxyvinyl)-D-glucosamine. Phosphoenolpyruvate + UDP-N-acetyl-alpha-D-glucosamine <=> UDP-N-acetyl-3-(1-carboxyvinyl)-D-glucosamine + Orthophosphate (R00660, EC 2.5.1.7). Catalysed by UDP-N-acetylglucosamine 1-carboxyvinyltransferase: murA (KFV12_11685), KFV12_11810.
6. UDP-N-acetyl-3-(1-carboxyvinyl)-D-glucosamine => UDP-N-acetylmuramate. UDP-N-acetylmuramate + NAD+ <=> UDP-N-acetyl-3-(1-carboxyvinyl)-D-glucosamine + NADH + H+ (R03191, EC 1.3.1.98). Catalysed by UDP-N-acetylmuramate dehydrogenase: KFV12_03805. Alternatively: UDP-N-acetylmuramate + NADP+ <=> UDP-N-acetyl-3-(1-carboxyvinyl)-D-glucosamine + NADPH + H+ (R03192, EC 1.3.1.98). Catalysed by UDP-N-acetylmuramate dehydrogenase: KFV12_03805.

UDP-L-FucNAc biosynthesis, UDP-GlcNAc => UDP-L-FucNAc (module M00923, complete in this genome)
1. UDP-N-acetyl-alpha-D-glucosamine => UDP-2-acetamido-2,6-dideoxy-beta-L-arabino-hexos-4-ulose. UDP-N-acetyl-alpha-D-glucosamine <=> UDP-2-acetamido-2,6-dideoxy-beta-L-arabino-hexos-4-ulose + H2O (R09697, EC 4.2.1.115). Catalysed by UDP-N-acetylglucosamine 4,6-dehydratase: KFV12_12055.
2. UDP-2-acetamido-2,6-dideoxy-beta-L-arabino-hexos-4-ulose <=> UDP-2-acetamido-2,6-dideoxy-beta-L-lyxo-4-hexulose (R12553, EC 1.1.1.367). Catalysed by UDP-2-acetamido-2,6-beta-L-arabino-hexul-4-ose reductase: KFV12_12050.
3. UDP-2-acetamido-2,6-dideoxy-beta-L-lyxo-4-hexulose => UDP-2-acetamido-2,6-dideoxy-beta-L-talose. UDP-2-acetamido-2,6-dideoxy-beta-L-lyxo-4-hexulose + NADPH + H+ <=> UDP-2-acetamido-2,6-dideoxy-beta-L-talose + NADP+ (R12552, EC 1.1.1.367). Catalysed by UDP-2-acetamido-2,6-beta-L-arabino-hexul-4-ose reductase: KFV12_12050.
4. UDP-2-acetamido-2,6-dideoxy-beta-L-talose <=> UDP-N-acetyl-beta-L-fucosamine (R10676, EC 5.1.3.28). Catalysed by UDP-N-acetyl-L-fucosamine synthase: wecB (KFV12_12045).

UDP-Glc biosynthesis, Glc => UDP-Glc (module M00549, complete in this genome)
1. alpha-D-Glucose => alpha-D-Glucose 6-phosphate. ATP + alpha-D-Glucose <=> ADP + alpha-D-Glucose 6-phosphate (R01786, EC 2.7.1.2). Catalysed by glucokinase: KFV12_08235.
2. alpha-D-Glucose 6-phosphate => D-Glucose 1-phosphate. D-Glucose 1-phosphate <=> alpha-D-Glucose 6-phosphate (R00959, EC 5.4.2.2). Catalysed by phosphoglucomutase: KFV12_05445.
3. D-Glucose 1-phosphate => UDP-glucose. UTP + D-Glucose 1-phosphate <=> Diphosphate + UDP-glucose (R00289, EC 2.7.7.9). Catalysed by UTP--glucose-1-phosphate uridylyltransferase: galU (KFV12_04680).

UDP-ManNAcA biosynthesis, UDP-GlcNAc => UDP-ManNAcA (module M01014, complete in this genome)
1. UDP-N-acetyl-alpha-D-glucosamine <=> UDP-N-acetyl-D-mannosamine (R00420, EC 5.1.3.14). Catalysed by UDP-N-acetylglucosamine 2-epimerase (non-hydrolysing): wecB (KFV12_11740).
2. UDP-N-acetyl-D-mannosamine => UDP-N-acetyl-D-mannosaminouronate. UDP-N-acetyl-D-mannosamine + 2 NAD+ + H2O <=> UDP-N-acetyl-D-mannosaminouronate + 2 NADH + 2 H+ (R03317, EC 1.1.1.336). Catalysed by UDP-N-acetyl-D-mannosaminuronic acid dehydrogenase: KFV12_04855.

Further reactions
UDP-N-acetyl-alpha-D-glucosamine => UDP-2-acetamido-4-dehydro-2,6-dideoxyglucose. UDP-N-acetyl-alpha-D-glucosamine <=> UDP-2-acetamido-4-dehydro-2,6-dideoxyglucose + H2O (R10266, EC 4.2.1.135). Catalysed by UDP-N-acetylglucosamine 4,6-dehydratase: KFV12_04900.
UDP-glucose <=> UDP-alpha-D-galactose (R00291, EC 5.1.3.2). Catalysed by UDP-glucose 4-epimerase: galE (KFV12_02560).
D-Glucose 1-phosphate => ADP-glucose. ATP + D-Glucose 1-phosphate <=> Diphosphate + ADP-glucose (R00948, EC 2.7.7.27). Catalysed by glucose-1-phosphate adenylyltransferase: KFV12_05460, glgD (KFV12_05465).
alpha-D-Glucose 6-phosphate <=> D-Fructose 6-phosphate (R13199, EC 5.3.1.9). Catalysed by glucose-6-phosphate isomerase: KFV12_04455.
D-Fructose => D-Fructose 6-phosphate. ATP + D-Fructose <=> ADP + D-Fructose 6-phosphate (R00760, EC 2.7.1.4). Catalysed by fructokinase: KFV12_11445.

Modules complete in this genome
UDP-Glc biosynthesis, Glc => UDP-Glc (M00549)
UDP-L-FucNAc biosynthesis, UDP-GlcNAc => UDP-L-FucNAc (M00923)
UDP-GlcNAc biosynthesis, prokaryotes, Fru-6P => UDP-GlcNAc (M00909)
UDP-MurNAc biosynthesis, Fru-6P => UDP-MurNAc (M00995)
UDP-ManNAcA biosynthesis, UDP-GlcNAc => UDP-ManNAcA (M01014)
